AGORA2 Helicobacter pylori B38: Glycolysis/gluconeogenesis
Organism: Helicobacter pylori B38
21 reactions and 20 genes.
Reactions are grouped by the subsystem they have in other AGORA2 strains.

1. Acetyl Coenzyme A Synthetase (ACS), EC 6.2.1.1
   Acetate + ATP + CoA → Acetyl-CoA + AMP + Diphosphate  (cytoplasm)
   Genes: WP_001175429.1 or HELPY_RS02020

2. pyruvate dehydrogenase (dihydrolipoamide) reversible (PDHbr), EC 2.3.1.12
   S-Acetyldihydrolipoamide + CoA ⇌ Acetyl-CoA + dihydrolipoamide  (cytoplasm)

3. pyruvate dehydrogenase (dihydrolipoamide dehydrogenase) (PDHc), EC 1.8.1.4
   dihydrolipoamide + NAD+ → H+ + lipoamide + NADH  (cytoplasm)

4. pyruvate dehydrogenase (lipoamide) (PDHa), EC 1.2.4.1
   H+ + lipoamide + Pyruvate → S-Acetyldihydrolipoamide + CO2  (cytoplasm)

5. alcohol dehydrogenase (ethanol) (ALCD2x), EC 1.1.1.1, 1.1.1.71
   Ethanol + NAD+ ⇌ Acetaldehyde + H+ + NADH  (cytoplasm)
   Genes: HELPY_RS05195 or HELPY_RS05195

6. Enolase (ENO), EC 4.2.1.11
   D-Glycerate 2-phosphate ⇌ H2O + Phosphoenolpyruvate  (cytoplasm)
   Genes: 592205.3.155_3.peg

7. Fructose-Bisphosphate Aldolase (FBA), EC 4.1.2.13
   D-Fructose 1,6-bisphosphate ⇌ Dihydroxyacetone phosphate + Glyceraldehyde 3-phosphate  (cytoplasm)
   Genes: 592205.3.176_5.peg

8. Triose-Phosphate Isomerase (TPI), EC 5.3.1.1
   Dihydroxyacetone phosphate ⇌ Glyceraldehyde 3-phosphate  (cytoplasm)
   Genes: 592205.3.194_45.peg

9. Glyceraldehyde-3-Phosphate Dehydrogenase (GAPD), EC 1.2.1.12, 1.2.1.59
   Glyceraldehyde 3-phosphate + NAD+ + phosphate ⇌ 3-Phospho-D-glyceroyl phosphate + H+ + NADH  (cytoplasm)
   Genes: 592205.3.1314_11.peg or 592205.3.906_11.peg

10. Diphosphoglyceromutase (DPGM), EC 5.4.2.4
   3-Phospho-D-glyceroyl phosphate ⇌ 2,3-bisphosphonato-D-glycerate(5-) + H+  (cytoplasm)
   Genes: HELPY_RS06095

11. Phosphoglycerate Kinase (PGK), EC 2.7.2.3
   3-Phospho-D-glycerate + ATP ⇌ 3-Phospho-D-glyceroyl phosphate + ADP  (cytoplasm)
   Genes: 592205.3.1313_30.peg

12. Fructose-Bisphosphatase (FBP), EC 3.1.3.11
   D-Fructose 1,6-bisphosphate + H2O → D-Fructose 6-phosphate + phosphate  (cytoplasm)
   Genes: 592205.3.1524_8.peg

13. beta-D-Glucose 6-phosphate ketol-isomerase (G6PI3), EC 5.3.1.9
   beta-D-glucose 6-phosphate ⇌ D-Fructose 6-phosphate  (cytoplasm)
   Genes: HELPY_RS05515 or WP_000957651.1

14. Glucose-6-Phosphate Isomerase (PGI), EC 5.3.1.9
   D-Glucose 6-phosphate ⇌ D-Fructose 6-phosphate  (cytoplasm)
   Genes: 592205.3.1130_27.peg

15. Hexokinase (D-Glucose:ATP) (HEX1), EC 2.7.1.1, 2.7.1.2
   ATP + D-glucose → ADP + D-Glucose 6-phosphate + H+  (cytoplasm)
   Genes: WP_001126938.1 or HELPY_RS05190

16. alpha-D-Glucose 6-phosphate ketol-isomerase (G6PI), EC 5.3.1.9
   D-Glucose 6-phosphate ⇌ beta-D-glucose 6-phosphate  (cytoplasm)
   Genes: HELPY_RS05515 or WP_000957651.1

17. Phosphoglucomutase (PGMT), EC 5.4.2.2, 5.4.2.5, 5.4.2.8
   D-Glucose 1-phosphate ⇌ D-Glucose 6-phosphate  (cytoplasm)
   Genes: HELPY_RS06095

18. ATPD-glucose 6-phosphotransferase (HEXb), EC 2.7.1.1
   ATP + beta D-glucose → ADP + beta-D-glucose 6-phosphate + H+  (cytoplasm)
   Genes: WP_001126938.1 or HELPY_RS05190

19. Phosphofructokinase (PFK_2), EC 2.7.1.11
   ATP + D-Tagatose 6-phosphate → ADP + H+ + D-Tagatose 1,6-biphosphate  (cytoplasm)
   Genes: WP_000557925.1

20. Phosphoglycerate Mutase (PGM), EC 5.4.2.1, 5.4.2.11, 5.4.2.12
   D-Glycerate 2-phosphate ⇌ 3-Phospho-D-glycerate  (cytoplasm)
   Genes: 592205.3.963_34.peg

21. phosphoenolpyruvate synthase (PPS), EC 2.7.9.2
   ATP + H2O + Pyruvate → AMP + 2 H+ + Phosphoenolpyruvate + phosphate  (cytoplasm)
   Genes: HELPY_RS00615 or WP_001269139.1